Chlamydophila pneumoniae AR39 (ModelSEED/ProjectNotebooks): Folate biosynthesis
Organism: Chlamydia pneumoniae AR39
5 reactions and 3 genes.
The model file names no subsystems; reactions are grouped by the subsystem or pathway that their identifiers have in BiGG, VMH, KEGG or MetaCyc, so a group may be only a fragment of its pathway.

1. 2-Amino-4-hydroxy-6-(D-erythro-1,2,3-trihydroxypropyl)-7,8-, EC 4.1.2.25
   Dihydroneopterin ⇌ 6-hydroxymethyl dihydropterin + Glycolaldehyde  (cytosol)
   Genes: peg_1074

2. ATP:2-amino-4-hydroxy-6-hydroxymethyl-7,8-dihydropteridine, EC 2.7.6.3
   6-hydroxymethyl dihydropterin + ATP ⇌ 2-Amino-4-hydroxy-6-hydroxymethyl-7-8-dihydropteridinediphosphate + AMP  (cytosol)
   Genes: peg_1073

3. 2-Amino-4-hydroxy-6-hydroxymethyl-7,8-dihydropteridine-, EC 2.5.1.15
   2-Amino-4-hydroxy-6-hydroxymethyl-7-8-dihydropteridinediphosphate + ABEE → PPi + Dihydropteroate  (cytosol)
   Genes: peg_1073

4. 2-Amino-4-hydroxy-6-hydroxymethyl-7,8-dihydropteridine:4-, EC 2.5.1.15
   6-hydroxymethyl dihydropterin + ABEE ⇌ H2O + Dihydropteroate  (cytosol)
   Genes: peg_1073

5. Tetrahydrofolate:L-glutamate gamma-ligase (ADP-forming), EC 6.3.2.17
   L-Glutamate + ATP + Tetrahydrofolate → ADP + Phosphate + H+ + THF-L-glutamate  (cytosol)
   Genes: peg_1071

Genes: peg_1073, peg_1074, peg_1071